Path2Models BMID000000142295: Pentose and glucuronate interconversions
Organism: Helicobacter cetorum (strain ATCC BAA-429 / MIT 00-7128)
3 reactions and 3 genes.
The model assigns no subsystems; reactions are grouped by the KEGG pathway of their KEGG reaction, so a group may be only a fragment of its pathway. Arrows are two-way because the pipeline did not curate directions.

1. D-Ribulose-5-phosphate 3-epimerase, EC 5.1.3.1
   D-xylulose 5-phosphate(2-) <-> D-ribulose 5-phosphate(2-)  (intracellular)
   Genes: HCW_01035

2. UTP:alpha-D-glucose-1-phosphate uridylyltransferase, EC 2.7.7.9
   H(+) + diphosphate(3-) + UDP-D-glucose(2-) <-> H(+) + UTP (3-) + alpha-D-glucose 1-phosphate(2-)  (intracellular)
   Genes: HCW_04705

3. UDP-glucose:NAD+ 6-oxidoreductase, EC 1.1.1.22
   H2O + UDP-D-glucose(2-) + 2 NAD(+) <-> 3 H(+) + 2 NADH(2-) + UDP-alpha-D-glucuronate(3-)  (intracellular)
   Genes: HCW_07015